# Nonribosomal peptide structures - Bacillus thuringiensis Bt407
KEGG pathway btg01054
Organism: Bacillus thuringiensis Bt407 (Prokaryotes > Bacteria > Bacilli > Bacillus)
The steps and any description are KEGG's general ones. This genome's genes are matched to them by orthology.
Class: Metabolism > Metabolism of terpenoids and polyketides

## Genes
* BTB_c27500: aspartate racemase [K01779; EC 5.1.1.13]

## Compounds on the reference map, across all species
L-Serine; Viomycin; Bleomycin B2; Microcystin LR; Gramicidin S; Pristinamycin IA; Mycosubtilin; Tyrocidine; Fengycin; Surfactin; Lichenysin D; Iturin A; Bacillomycin D; Syringomycin; Bacitracin A; Aminomalonyl-[acp]; Colibactin
